A KEGG organism pathway
Organism: Lactococcus sp. KTH0-1S (Prokaryotes > Bacteria > Bacilli > Lactococcus)
The steps and any description are KEGG's general ones. This genome's genes are matched to them by orthology.
Only part of this genome's gene assignments is listed here.

Reaction sequence 1 (genes listed for only part of it)
1) beta-D-Glucose 6-phosphate <=> D-Glucono-1,5-lactone 6-phosphate. beta-D-Glucose 6-phosphate + NADP+ <=> D-Glucono-1,5-lactone 6-phosphate + NADPH + H+ (R02736, EC 1.1.1.363, 1.1.1.49). Catalysed by glucose-6-phosphate 1-dehydrogenase: zwf (ACRYLU_11480). Alternatively: beta-D-Glucose 6-phosphate + NAD+ <=> D-Glucono-1,5-lactone 6-phosphate + NADH + H+ (R10907, EC 1.1.1.363). Catalysed by glucose-6-phosphate 1-dehydrogenase: zwf.
2) D-Glucono-1,5-lactone 6-phosphate <=> 6-Phospho-D-gluconate. Reaction R02035.
3) 6-Phospho-D-gluconate <=> D-Ribulose 5-phosphate. 6-Phospho-D-gluconate + NADP+ <=> D-Ribulose 5-phosphate + CO2 + NADPH + H+ (R01528, EC 1.1.1.44). Catalysed by 6-phosphogluconate dehydrogenase: gndA (ACRYLU_03080), gnd (ACRYLU_11155). Alternatively: 6-Phospho-D-gluconate + NAD+ <=> D-Ribulose 5-phosphate + CO2 + NADH + H+ (R10221, EC 1.1.1.343). Catalysed by 6-phosphogluconate dehydrogenase: gndA, gnd.
4) D-Ribulose 5-phosphate <=> D-Xylulose 5-phosphate. Reaction R01529.
5) From the product of step 3: D-Ribulose 5-phosphate <=> D-Ribose 5-phosphate. D-Ribose 5-phosphate <=> D-Ribulose 5-phosphate (R01056, EC 5.3.1.6). Catalysed by ribose 5-phosphate isomerase A: rpiA (ACRYLU_11535).
6) D-Ribose 5-phosphate + D-Xylulose 5-phosphate <=> Sedoheptulose 7-phosphate + D-Glyceraldehyde 3-phosphate. Sedoheptulose 7-phosphate + D-Glyceraldehyde 3-phosphate <=> D-Ribose 5-phosphate + D-Xylulose 5-phosphate (R01641, EC 2.2.1.1). Catalysed by transketolase: tkt (ACRYLU_07935).
7) Sedoheptulose 7-phosphate + D-Glyceraldehyde 3-phosphate <=> D-Erythrose 4-phosphate + D-Fructose 6-phosphate. Reaction R08575.
8) D-Erythrose 4-phosphate + D-Xylulose 5-phosphate <=> D-Fructose 6-phosphate + D-Glyceraldehyde 3-phosphate. D-Fructose 6-phosphate + D-Glyceraldehyde 3-phosphate <=> D-Erythrose 4-phosphate + D-Xylulose 5-phosphate (R01067, EC 2.2.1.1). Catalysed by transketolase: tkt.
9) D-Fructose 6-phosphate <=> alpha-D-Glucose 6-phosphate. Reaction R13199.
10) alpha-D-Glucose 6-phosphate <=> beta-D-Glucose 6-phosphate. Reaction R02739.

Further reactions
- Acetyl-CoA <=> Malonyl-CoA. ATP + Acetyl-CoA + HCO3- <=> ADP + Orthophosphate + Malonyl-CoA (R00742, EC 6.4.1.2). Catalysed by acetyl-CoA carboxylase, biotin carboxylase subunit: accC (ACRYLU_04010); acetyl-CoA carboxylase carboxyl transferase subunit beta: accD (ACRYLU_04015); acetyl-CoA carboxylase biotin carboxyl carrier protein: accB (ACRYLU_03995).
- Acetaldehyde <=> Acetyl-CoA. Acetaldehyde + CoA + NAD+ <=> Acetyl-CoA + NADH + H+ (R00228, EC 1.2.1.10). Catalysed by acetaldehyde dehydrogenase / alcohol dehydrogenase: adhE (ACRYLU_10995).
- Acetyl-CoA <=> Pyruvate. 2 Reduced ferredoxin + Acetyl-CoA + CO2 + 2 H+ <=> 2 Oxidized ferredoxin + Pyruvate + CoA (R01196, EC 1.2.7.1). Catalysed by pyruvate-ferredoxin/flavodoxin oxidoreductase: nifJ (ACRYLU_02105).
- Acetyl-CoA <=> Pyruvate. Pyruvate + CoA + Oxidized flavodoxin <=> Acetyl-CoA + CO2 + Reduced flavodoxin (R10866, EC 1.2.8.1). Catalysed by pyruvate-ferredoxin/flavodoxin oxidoreductase: nifJ.
- 2-Oxoglutarate <=> Isocitrate. Isocitrate + NADP+ <=> 2-Oxoglutarate + CO2 + NADPH + H+ (R00267, EC 1.1.1.42). Catalysed by isocitrate dehydrogenase: icd (ACRYLU_03255).
- Isocitrate <=> Oxalosuccinate. Isocitrate + NADP+ <=> Oxalosuccinate + NADPH + H+ (R01899, EC 1.1.1.42). Catalysed by isocitrate dehydrogenase: icd.
- Oxalosuccinate <=> 2-Oxoglutarate. Oxalosuccinate <=> 2-Oxoglutarate + CO2 (R00268, EC 1.1.1.42). Catalysed by isocitrate dehydrogenase: icd.
- 2-Oxoglutarate <=> L-Glutamate. L-Glutamate + NADP+ + H2O <=> 2-Oxoglutarate + Ammonia + NADPH + H+ (R00248, EC 1.4.1.13). Catalysed by glutamate synthase (NADPH) large chain: gltB (ACRYLU_06270).
- 3-Phospho-D-glyceroyl phosphate <=> D-Glyceraldehyde 3-phosphate. D-Glyceraldehyde 3-phosphate + Orthophosphate + NAD+ <=> 3-Phospho-D-glyceroyl phosphate + NADH + H+ (R01061, EC 1.2.1.12). Catalysed by glyceraldehyde 3-phosphate dehydrogenase (phosphorylating): gap (ACRYLU_02555), gap (ACRYLU_11600).
- D-Glyceraldehyde 3-phosphate <=> Glycerone phosphate (R01015, EC 5.3.1.1). Catalysed by triosephosphate isomerase (TIM): tpiA (ACRYLU_05500).
- Glycine <=> L-Serine. 5,10-Methylenetetrahydrofolate + Glycine + H2O <=> Tetrahydrofolate + L-Serine (R00945, EC 2.1.2.1). Catalysed by glycine hydroxymethyltransferase: glyA (ACRYLU_02975).
- Acetyl phosphate <=> Acetyl-CoA. Acetyl-CoA + Orthophosphate <=> CoA + Acetyl phosphate (R00230, EC 2.3.1.8). Catalysed by phosphate acetyltransferase: pta (ACRYLU_08130).
- 5,10-Methylenetetrahydrofolate <=> 5-Methyltetrahydrofolate. 5-Methyltetrahydrofolate + NAD+ <=> 5,10-Methylenetetrahydrofolate + NADH + H+ (R07168, EC 1.5.1.54). Catalysed by methylenetetrahydrofolate reductase (NADH): metF (ACRYLU_06105).
- D-Galacturonate <=> D-Tagaturonate (R01983, EC 5.3.1.12). Catalysed by glucuronate isomerase: uxaC (ACRYLU_07965).
- D-Fructose 6-phosphate <=> D-Fructose 1,6-bisphosphate. ATP + D-Fructose 6-phosphate <=> ADP + D-Fructose 1,6-bisphosphate (R00756, EC 2.7.1.11). Catalysed by 6-phosphofructokinase 1: pfkA (ACRYLU_06630).
- Pyruvate <=> Phosphoenolpyruvate. ATP + Pyruvate <=> ADP + Phosphoenolpyruvate (R00200, EC 2.7.1.40). Catalysed by pyruvate kinase: pyk (ACRYLU_06625).
- Pyruvate <=> Acetyl-CoA. Pyruvate + CoA + NAD+ <=> Acetyl-CoA + CO2 + NADH + H+ (R00209, EC 1.2.1.104). Catalysed by dihydrolipoyl dehydrogenase: lpdA (ACRYLU_00210).
- Pyruvate <=> Acetyl-CoA. Acetyl-CoA + Formate <=> CoA + Pyruvate (R00212, EC 2.3.1.54). Catalysed by formate C-acetyltransferase: pflB (ACRYLU_03215).
- L-Glutamate <=> L-Glutamine. 2 L-Glutamate + NADP+ <=> L-Glutamine + 2-Oxoglutarate + NADPH + H+ (R00114, EC 1.4.1.13). Catalysed by glutamate synthase (NADPH) large chain: gltB.
- 2-Oxoglutarate <=> Succinyl-CoA. 2-Oxoglutarate + CoA + NAD+ <=> Succinyl-CoA + CO2 + NADH + H+ (R08549, EC 1.2.1.105). Catalysed by dihydrolipoyl dehydrogenase: lpdA.
- D-Ribose 5-phosphate <=> 5-Phospho-alpha-D-ribose 1-diphosphate. ATP + D-Ribose 5-phosphate <=> AMP + 5-Phospho-alpha-D-ribose 1-diphosphate (R01049, EC 2.7.6.1). Catalysed by ribose-phosphate pyrophosphokinase: ACRYLU_04185.
- L-Serine <=> O-Acetyl-L-serine. L-Serine + Acetyl-CoA <=> O-Acetyl-L-serine + CoA (R00586, EC 2.3.1.30). Catalysed by serine O-acetyltransferase: epsC (ACRYLU_09185).
- Hydrogen sulfide + O-Acetyl-L-serine <=> Acetate + L-Cysteine. O-Acetyl-L-serine + Hydrogen sulfide <=> L-Cysteine + Acetate (R00897, EC 2.5.1.47). Catalysed by cysteine synthase: cysK (ACRYLU_02370), cysK (ACRYLU_04030).
- L-Serine <=> 5,10-Methylenetetrahydromethanopterin. L-Serine + 5,6,7,8-Tetrahydromethanopterin <=> 5,10-Methylenetetrahydromethanopterin + Glycine + H2O (R09099, EC 2.1.2.1). Catalysed by glycine hydroxymethyltransferase: glyA.
- D-Gluconic acid <=> 6-Phospho-D-gluconate. ATP + D-Gluconic acid <=> ADP + 6-Phospho-D-gluconate (R01737, EC 2.7.1.12). Catalysed by gluconokinase: gntK (ACRYLU_11150).
- Ammonia <=> L-Glutamine. ATP + L-Glutamate + Ammonia <=> ADP + Orthophosphate + L-Glutamine (R00253, EC 6.3.1.2). Catalysed by glutamine synthetase: glnA (ACRYLU_11355).
- 3'-Phosphoadenylyl sulfate <=> Adenylyl sulfate. 3'-Phosphoadenylyl sulfate + H2O <=> Adenylyl sulfate + Orthophosphate (R00508, EC 3.1.3.7). Catalysed by bifunctional oligoribonuclease and PAP phosphatase NrnA: ACRYLU_03780.
- D-Glucose 1-phosphate <=> UDP-glucose. UTP + D-Glucose 1-phosphate <=> Diphosphate + UDP-glucose (R00289, EC 2.7.7.9). Catalysed by UTP--glucose-1-phosphate uridylyltransferase: galU (ACRYLU_06655).
- Ethanol <=> Acetaldehyde. Ethanol + NAD+ <=> Acetaldehyde + NADH + H+ (R00754, EC 1.1.1.1). Catalysed by acetaldehyde dehydrogenase / alcohol dehydrogenase: adhE.
- beta-D-Glucose <=> beta-D-Glucose 6-phosphate. ATP + beta-D-Glucose <=> ADP + beta-D-Glucose 6-phosphate (R01600, EC 2.7.1.2). Catalysed by glucokinase: ACRYLU_10395.
- alpha-D-Glucose <=> alpha-D-Glucose 6-phosphate. ATP + alpha-D-Glucose <=> ADP + alpha-D-Glucose 6-phosphate (R01786, EC 2.7.1.2). Catalysed by glucokinase: ACRYLU_10395.
- Butanal <=> Butanoyl-CoA. Butanal + CoA + NAD+ <=> Butanoyl-CoA + NADH + H+ (R01172, EC 1.2.1.10). Catalysed by acetaldehyde dehydrogenase / alcohol dehydrogenase: adhE.
- D-Glucuronate <=> D-Fructuronate (R01482, EC 5.3.1.12). Catalysed by glucuronate isomerase: uxaC.
- L-Homoserine <=> O-Phospho-L-homoserine. ATP + L-Homoserine <=> ADP + O-Phospho-L-homoserine (R01771, EC 2.7.1.39). Catalysed by homoserine kinase: thrB (ACRYLU_05630).
- O-Phospho-L-homoserine <=> L-Threonine. O-Phospho-L-homoserine + H2O <=> L-Threonine + Orthophosphate (R01466, EC 4.2.3.1). Catalysed by threonine synthase: thrC (ACRYLU_10750).
- O-Phospho-L-serine <=> 3-Phosphonooxypyruvate. O-Phospho-L-serine + 2-Oxoglutarate <=> 3-Phosphonooxypyruvate + L-Glutamate (R04173, EC 2.6.1.52). Catalysed by phosphoserine aminotransferase: serC (ACRYLU_02985).
- 2,3,4,5-Tetrahydrodipicolinate <=> (2S,4S)-4-Hydroxy-2,3,4,5-tetrahydrodipicolinate. 2,3,4,5-Tetrahydrodipicolinate + NAD+ + H2O <=> (2S,4S)-4-Hydroxy-2,3,4,5-tetrahydrodipicolinate + NADH + H+ (R04198, EC 1.17.1.8). Catalysed by 4-hydroxy-tetrahydrodipicolinate reductase: dapB (ACRYLU_07600).
- 2,3,4,5-Tetrahydrodipicolinate <=> (2S,4S)-4-Hydroxy-2,3,4,5-tetrahydrodipicolinate. 2,3,4,5-Tetrahydrodipicolinate + NADP+ + H2O <=> (2S,4S)-4-Hydroxy-2,3,4,5-tetrahydrodipicolinate + NADPH + H+ (R04199, EC 1.17.1.8). Catalysed by 4-hydroxy-tetrahydrodipicolinate reductase: dapB.
- 2,3,4,5-Tetrahydrodipicolinate <=> N-Succinyl-2-L-amino-6-oxoheptanedioate. Succinyl-CoA + 2,3,4,5-Tetrahydrodipicolinate + H2O <=> CoA + N-Succinyl-2-L-amino-6-oxoheptanedioate (R04365, EC 2.3.1.117). Catalysed by 2,3,4,5-tetrahydropyridine-2,6-dicarboxylate N-succinyltransferase: dapD (ACRYLU_01405).
- trans-3-Chloro-2-propene-1-ol <=> trans-3-Chloroallyl aldehyde. trans-3-Chloro-2-propene-1-ol + NAD+ <=> trans-3-Chloroallyl aldehyde + NADH + H+ (R05233, EC 1.1.1.1). Catalysed by acetaldehyde dehydrogenase / alcohol dehydrogenase: adhE.
- cis-3-Chloro-2-propene-1-ol <=> cis-3-Chloroallyl aldehyde. cis-3-Chloro-2-propene-1-ol + NAD+ <=> cis-3-Chloroallyl aldehyde + NADH + H+ (R05234, EC 1.1.1.1). Catalysed by acetaldehyde dehydrogenase / alcohol dehydrogenase: adhE.
- 1-Hydroxymethylnaphthalene <=> 1-Naphthaldehyde. 1-Hydroxymethylnaphthalene + NAD+ <=> 1-Naphthaldehyde + NADH + H+ (R06917, EC 1.1.1.1). Catalysed by acetaldehyde dehydrogenase / alcohol dehydrogenase: adhE.
- (2-Naphthyl)methanol <=> 2-Naphthaldehyde. (2-Naphthyl)methanol + NAD+ <=> 2-Naphthaldehyde + NADH + H+ (R06927, EC 1.1.1.1). Catalysed by acetaldehyde dehydrogenase / alcohol dehydrogenase: adhE.

This pathway is Microbial metabolism in diverse environments - Lactococcus sp. KTH0-1S.
KEGG pathway lakt01120
Class: Pathway map

Modules complete in this genome
- Phosphate acetyltransferase-acetate kinase pathway, acetyl-CoA => acetate (M00579)
